AGORA2 Escherichia coli O26 H11 str CVM10026, a genome-scale metabolic model of Escherichia coli O26 H11 str CVM10026: subsystems with one or two reactions

1. 3-Hydroxypropionyl-CoA hydro-lyase
   3-hydroxypropanoyl-CoA(4-) ⇌ H2O + acryloyl-CoA(4-)  (cytosol)
   Genes: BC59_RS18495 or BC59_RS02365
Subsystem: Carbon fixation pathways in prokaryotes

1. 3-oxoadipyl-CoA thiolase, EC 2.3.1.174
   CoA + 3-Oxoadipyl-CoA → Acetyl-CoA + Succinyl-CoA  (cytosol)
Subsystem: Benzoate degradation

1. 4-Nitrophenyl phosphate phosphohydrolase, EC 3.1.3.1, 3.1.3.2, 3.1.3.41
   4-nitrophenyl phosphate(2-) + H2O → H+ + phosphate + 4-Hydroxynitrobenzene, p-Nitrophenol  (cytosol)
   Genes: BC59_RS15255
2. Acylamide aminohydrolase, EC 3.5.1.4
   Benzamide + H2O → benzoate + Ammonium  (cytosol)
   Genes: BC59_RS25045
Subsystem: Aminobenzoate degradation

1. Aminobutyraldehyde Dehydrogenase, EC 1.2.1.-, 1.2.1.19, 1.2.1.3
   4-Aminobutanal + H2O + NAD+ → 4-Aminobutanoate + 2 H+ + NADH  (cytosol)
   Genes: BC59_RS28290
2. Aspartate 1-Decarboxylase, EC 4.1.1.11, 4.1.1.15
   L-aspartate + H+ → beta-alanine + CO2  (cytosol)
   Genes: 1165951.3.886.peg
Subsystem: Beta-alanine metabolism

1. Benzamide diffusion extracellular to periplasm
   Benzamide [extracellular space] ⇌ Benzamide [periplasm]
Subsystem: Transport, extracellular

1. isochorismatase, EC 3.3.2.1
   H2O + Isochorismate → 2,3-Dihydro-2,3-dihydroxybenzoate + Pyruvate  (cytosol)
   Genes: BC59_RS05100
2. 2,3-dihydro-2,3-dihydroxybenzoate dehydrogenase, EC 1.3.1.28
   2,3-Dihydro-2,3-dihydroxybenzoate + NAD+ ⇌ 2,3-Dihydroxybenzoate + H+ + NADH  (cytosol)
   Genes: BC59_RS05105
Subsystem: Biosynthesis of siderophore group nonribosomal peptides

1. Glucose-1-Phosphate Thymidylyltransferase, EC 2.7.7.24
   dTTP + D-Glucose 1-phosphate + H+ → dTDP-glucose(2-) + Diphosphate  (cytosol)
   Genes: BC59_RS10260 or BC59_RS34140 or BC59_RS14010
2. DTDPglucose 4, 6-Dehydratase, EC 4.2.1.46
   dTDP-glucose(2-) → dTDP-4-dehydro-6-deoxy-alpha-D-glucose(2-) + H2O  (cytosol)
   Genes: BC59_RS34145 or BC59_RS10250
Subsystem: Nucleotide sugar metabolism

1. B-galactosidase (Lactulose)
   H2O + Lactulose → D-Fructose + D-Galactose  (cytosol)
   Genes: 1165951.3.2649_12.peg
Subsystem: Heparan sulfate degradation

1. glutamyl-tRNA reductase, EC 1.2.1.70
   L-Glutamyl-tRNA(Glu) + H+ + NADPH → L-Glutamate 1-semialdehyde + NADP+ + tRNA (Glu)  (cytosol)
   Genes: BC59_RS27075
2. Glutamyl-tRNA synthetase, EC 6.1.1.17
   ATP + L-glutamate + tRNA (Glu) → AMP + L-Glutamyl-tRNA(Glu) + Diphosphate  (cytosol)
   Genes: BC59_RS29320
Subsystem: tRNA Charging

1. Carboxylic Acid Dissociation, EC 4.2.1.1
   CO2 + H2O ⇌ H+ + Bicarbonate  (cytosol)
   Genes: BC59_RS14105 or BC59_RS04635
Subsystem: Miscellaneous

1. Isopentenyl-Diphosphate D-Isomerase, EC 5.3.3.2
   Isopentenyl diphosphate ⇌ Dimethylallyl diphosphate  (cytosol)
   Genes: BC59_RS23690
Subsystem: Squalene and cholesterol synthesis

1. Inorganic Diphosphatase, EC 3.6.1.1
   H2O + Diphosphate → H+ + 2 phosphate  (cytosol)
   Genes: BC59_RS22825
Subsystem: Oxidative phosphorylation

1. RE1944, EC 2.3.1.65
   ATP + Lipoate ⇌ lipoyl-AMP(1-) + Diphosphate  (cytosol)
   Genes: BC59_RS00610 or BC59_RS00605
Subsystem: Lipoate metabolism

1. Selenophosphate Synthase, EC 2.7.9.3
   ATP + H2O + Selenide → AMP + phosphate + Selenophosphate  (cytosol)
   Genes: BC59_RS24885
Subsystem: Selenoamino acid metabolism